One subsystem of Path2Models BMID000000140255, a genome-scale metabolic model of Acinetobacter baumannii (strain ACICU): 11 reactions and 23 genes.
The model assigns no subsystems; reactions are grouped by the KEGG pathway of their KEGG reaction, so a group may be only a fragment of its pathway. Arrows are two-way because the pipeline did not curate directions.

1. 4-aminobutanal:NAD+ 1-oxidoreductase, EC 1.2.1.-, 1.2.1.19, 1.2.1.3
   H2O + 4-ammoniobutanal + NAD(+) ⇌ 2 H(+) + NADH(2-) + 4-aminobutanoate  (intracellular)
   Genes: ACICU_01364 or ACICU_02298

2. 3-Oxopropanoate:NAD+ oxidoreductase (decarboxylating, CoA-acetylating), EC 1.2.1.-, 1.2.1.18, 1.2.1.27
   CoA + 3-oxopropanoate + NAD(+) ⇌ NADH(2-) + CO(2) + acetyl-CoA(4-)  (intracellular)
   Genes: ACICU_00129 or ACICU_02438 or ACICU_02615 or MetaCyc_GI27_2476_MONOMER

3. 3-Oxopropanoate:NADP+ oxidoreductase (decarboxylating, CoA-acetylating), EC 1.2.1.-, 1.2.1.18
   CO(2) + acetyl-CoA(4-) + NADPH ⇌ CoA + 3-oxopropanoate + NADP(+)  (intracellular)
   Genes: ACICU_00129 or ACICU_02438 or ACICU_02615

4. L-Alanine:3-oxopropanoate aminotransferase, EC 2.6.1.18
   3-oxopropanoate + L-alanine zwitterion ⇌ beta-alanine zwitterion + pyruvate  (intracellular)
   Genes: ACICU_02439 or ACICU_03477 or MetaCyc_GI27_2477_MONOMER

5. beta-alanine:2-oxoglutarate aminotransferase, EC 2.6.1.19, 2.6.1.55
   3-oxopropanoate + L-glutamate ⇌ beta-alanine zwitterion + 2-oxoglutarate  (intracellular)
   Genes: ACICU_03477 or ACICU_02439 or MetaCyc_GI27_3551_MONOMER

6. (R)-Pantoate:beta-alanine ligase (AMP-forming), EC 6.3.2.1
   H(+) + diphosphate(3-) + AMP + (R)-pantothenate ⇌ beta-alanine zwitterion + ATP + (R)-pantoate  (intracellular)
   Genes: ACICU_00590 or MetaCyc_GI27_611_MONOMER

7. L-aspartate 1-carboxy-lyase (beta-alanine-forming), EC 4.1.1.11, 4.1.1.15
   H(+) + L-aspartate(1-) ⇌ CO(2) + beta-alanine zwitterion  (intracellular)
   Genes: ACICU_00784 or MetaCyc_GI27_814_MONOMER

8. 3-aminopropanal:NAD+ oxidoreductase, EC 1.2.1.-, 1.2.1.19, 1.2.1.3, 1.2.1.5, 1.2.1.8
   H2O + 3-ammoniopropanal + NAD(+) ⇌ 2 H(+) + NADH(2-) + beta-alanine zwitterion  (intracellular)
   Genes: ACICU_01364 or ACICU_02298

9. Propanoyl-CoA:(acceptor) 2,3-oxidoreductase, EC 1.3.8.7, 1.3.99.3
   H(+) + propionyl-CoA(4-) + FAD ⇌ H(+) + FADH2 + acryloyl-CoA(4-)  (intracellular)
   Genes: ACICU_01667 or ACICU_01944 or ACICU_01945 or ACICU_03213

10. 3-Hydroxypropionyl-CoA hydro-lyase, EC 4.2.1.116, 4.2.1.17
   H2O + acryloyl-CoA(4-) ⇌ 3-hydroxypropanoyl-CoA(4-)  (intracellular)
   Genes: ACICU_00133 or ACICU_00322 or ACICU_01341 or ACICU_03101

11. primary-amine oxidase, EC 1.4.3.21, 1.4.3.22, 1.4.3.6
   H2O + propane-1,3-diamine + dioxygen ⇌ NH4(+) + hydrogen peroxide + 3-ammoniopropanal  (intracellular)
   Genes: ACICU_01966

Subsystem: beta-Alanine metabolism